Mitsuokella_SEED_model (itsamit/BovineGut): Pyruvate metabolism
Organism: an organism or community that the file does not name
8 reactions and 11 genes.
The model file names no subsystems; reactions are grouped by the subsystem or pathway that their identifiers have in BiGG, VMH, KEGG or MetaCyc, so a group may be only a fragment of its pathway.

1. phosphate oxaloacetate carboxy lyase adding phosphatephosphoenolpyruvate forming, EC 4.1.1.31
   Phosphate + Oxaloacetate + H+ ⇌ H2O + CO2 + Phosphoenolpyruvate  (cytosol_0)
   Genes: fig|6666666.1104745.peg.189

2. oxaloacetate carboxy lyase pyruvate forming, EC 1.1.1.38, 1.1.1.40, 4.1.1.112
   Oxaloacetate + H+ → CO2 + Pyruvate  (cytosol_0)
   Genes: fig|6666666.1104745.peg.561

3. (S)-Lactate:ferricytochrome-c 2-oxidoreductase, EC 1.1.2.3
   2 Cytochrome c3+ + L-Lactate ⇌ Pyruvate + 2 H+ + 2 Cytochrome c2+  (cytosol_0)
   Genes: fig|6666666.1104745.peg.2504 or fig|6666666.1104745.peg.2141

4. Acetyl-CoA:formate C-acetyltransferase, EC 2.3.1.54
   Acetyl-CoA + Formate ⇌ CoA + Pyruvate  (cytosol_0)
   Genes: fig|6666666.1104745.peg.511 or fig|6666666.1104745.peg.510

5. (S)-Malate:NADP+ oxidoreductase(oxaloacetate-decarboxylating), EC 1.1.1.40
   NADP + L-Malate → NADPH + CO2 + Pyruvate  (cytosol_0)
   Genes: fig|6666666.1104745.peg.1935

6. S lactate acetaldehyde lyase formate forming, EC 4.1.2.36
   L-Lactate ⇌ Formate + Acetaldehyde  (cytosol_0)
   Genes: fig|6666666.1104745.peg.860 or fig|6666666.1104745.peg.2582

7. S Lactoylglutathione hydrolase, EC 3.1.2.6
   H2O + (R)-S-Lactoylglutathione → GSH + H+ + D-Lactate  (cytosol_0)
   Genes: fig|6666666.1104745.peg.2918

8. S Lactoylglutathione methylglyoxal lyase isomerizing, EC 4.4.1.5
   (R)-S-Lactoylglutathione ⇌ GSH + 2-Oxopropanal  (cytosol_0)
   Genes: fig|6666666.1104745.peg.2471

Genes: fig|6666666.1104745.peg.189, fig|6666666.1104745.peg.561, fig|6666666.1104745.peg.2504, fig|6666666.1104745.peg.2141, fig|6666666.1104745.peg.1935, fig|6666666.1104745.peg.860, fig|6666666.1104745.peg.2582, fig|6666666.1104745.peg.2918, fig|6666666.1104745.peg.511, fig|6666666.1104745.peg.510, fig|6666666.1104745.peg.2471